# Metabolic pathways - Brucella suis bv. 2 PT09172 (part 2 of 7)
KEGG pathway bsuv01100
Organism: Brucella suis bv. 2 PT09172 (Prokaryotes > Bacteria > Alphaproteobacteria > Brucella)
Derived from the reference map by orthology, which does not show that the pathway is active here.

Leucine degradation, leucine => acetoacetate + acetyl-CoA (module M00036, complete in this genome)
(2) 4-Methyl-2-oxopentanoate + Enzyme N6-(lipoyl)lysine => [Dihydrolipoyllysine-residue (2-methylpropanoyl)transferase] S-(3-methylbutanoyl)dihydrolipoyllysine. 4-Methyl-2-oxopentanoate + Thiamin diphosphate <=> 3-Methyl-1-hydroxybutyl-ThPP + CO2 (R07601, EC 1.2.4.4). Catalysed by 2-oxoisovalerate dehydrogenase E1 component subunit alpha: BSPT2_II0479; 2-oxoisovalerate dehydrogenase E1 component subunit beta: BSPT2_II0480; 2-oxoisovalerate dehydrogenase E1 component: BSPT2_II0001, BSPT2_II1040. Then: 3-Methyl-1-hydroxybutyl-ThPP + Enzyme N6-(lipoyl)lysine <=> [Dihydrolipoyllysine-residue (2-methylpropanoyl)transferase] S-(3-methylbutanoyl)dihydrolipoyllysine + Thiamin diphosphate (R07602, EC 1.2.4.4). Catalysed by 2-oxoisovalerate dehydrogenase E1 component subunit alpha: BSPT2_II0479; 2-oxoisovalerate dehydrogenase E1 component subunit beta: BSPT2_II0480; 2-oxoisovalerate dehydrogenase E1 component: BSPT2_II0001, BSPT2_II1040.
(3) [Dihydrolipoyllysine-residue (2-methylpropanoyl)transferase] S-(3-methylbutanoyl)dihydrolipoyllysine <=> 3-Methylbutanoyl-CoA + Enzyme N6-(dihydrolipoyl)lysine. 3-Methylbutanoyl-CoA + Enzyme N6-(dihydrolipoyl)lysine <=> CoA + [Dihydrolipoyllysine-residue (2-methylpropanoyl)transferase] S-(3-methylbutanoyl)dihydrolipoyllysine (R04097, EC 2.3.1.168). Catalysed by 2-oxoisovalerate dehydrogenase E2 component (dihydrolipoyl transacylase): BSPT2_II0481.
(4) Enzyme N6-(dihydrolipoyl)lysine <=> Enzyme N6-(lipoyl)lysine. Reaction R07618 (BSPT2_I0572, lpdA, BSPT2_II0482), as in step 6 of module M00009.
(5) From the product of step 3: 3-Methylbutanoyl-CoA <=> 3-Methylcrotonyl-CoA. 3-Methylbutanoyl-CoA + FAD <=> 3-Methylcrotonyl-CoA + FADH2 (R04095, EC 1.3.8.4, 1.3.8.7). Catalysed by acyl-CoA dehydrogenase: BSPT2_II0740; isovaleryl-CoA dehydrogenase: BSPT2_I0012.
(6) 3-Methylcrotonyl-CoA <=> 3-Methylglutaconyl-CoA. ATP + 3-Methylcrotonyl-CoA + HCO3- <=> ADP + Orthophosphate + 3-Methylglutaconyl-CoA (R04138, EC 6.4.1.4). Catalysed by 3-methylcrotonyl-CoA carboxylase alpha subunit: BSPT2_I0010; 3-methylcrotonyl-CoA carboxylase beta subunit: BSPT2_I0011.
(7) 3-Methylglutaconyl-CoA <=> (S)-3-Hydroxy-3-methylglutaryl-CoA. (S)-3-Hydroxy-3-methylglutaryl-CoA <=> 3-Methylglutaconyl-CoA + H2O (R02085, EC 4.2.1.18). Catalysed by methylglutaconyl-CoA hydratase: BSPT2_I0008.
(8) (S)-3-Hydroxy-3-methylglutaryl-CoA <=> Acetoacetate. (S)-3-Hydroxy-3-methylglutaryl-CoA <=> Acetyl-CoA + Acetoacetate (R01360, EC 4.1.3.4). Catalysed by hydroxymethylglutaryl-CoA lyase: BSPT2_I0009.

Deoxyribonucleotide biosynthesis, ADP/GDP/CDP/UDP => dATP/dGTP/dCTP/dUTP (module M00053, complete in this genome)
(1) ADP <=> dADP. dADP + Thioredoxin disulfide + H2O <=> Thioredoxin + ADP (R02017, EC 1.17.4.1). Catalysed by ribonucleoside-diphosphate reductase alpha chain: BSPT2_I0659, BSPT2_II0278; ribonucleoside-diphosphate reductase beta chain: BSPT2_II0279.
(2) dADP <=> dATP. ATP + dADP <=> ADP + dATP (R01137, EC 2.7.4.6). Catalysed by nucleoside-diphosphate kinase: ndk (BSPT2_I1013).
(3) New starting compound: GDP <=> dGDP. dGDP + Thioredoxin disulfide + H2O <=> GDP + Thioredoxin (R02019, EC 1.17.4.1). Catalysed by ribonucleoside-diphosphate reductase alpha chain: BSPT2_I0659, BSPT2_II0278; ribonucleoside-diphosphate reductase beta chain: BSPT2_II0279.
(4) dGDP <=> dGTP. ATP + dGDP <=> ADP + dGTP (R01857, EC 2.7.4.6). Catalysed by nucleoside-diphosphate kinase: ndk.
(5) New starting compound: CDP <=> dCDP. dCDP + Thioredoxin disulfide + H2O <=> Thioredoxin + CDP (R02024, EC 1.17.4.1). Catalysed by ribonucleoside-diphosphate reductase alpha chain: BSPT2_I0659, BSPT2_II0278; ribonucleoside-diphosphate reductase beta chain: BSPT2_II0279.
(6) dCDP <=> dCTP. ATP + dCDP <=> ADP + dCTP (R02326, EC 2.7.4.6). Catalysed by nucleoside-diphosphate kinase: ndk.
(7) New starting compound: UDP <=> dUDP. dUDP + Thioredoxin disulfide + H2O <=> Thioredoxin + UDP (R02018, EC 1.17.4.1). Catalysed by ribonucleoside-diphosphate reductase alpha chain: BSPT2_I0659, BSPT2_II0278; ribonucleoside-diphosphate reductase beta chain: BSPT2_II0279.
(8) dUDP <=> dUTP. ATP + dUDP <=> ADP + dUTP (R02331, EC 2.7.4.6). Catalysed by nucleoside-diphosphate kinase: ndk.

Gluconeogenesis, oxaloacetate => fructose-6P (module M00003, complete in this genome)
(1) Oxaloacetate <=> Phosphoenolpyruvate. ATP + Oxaloacetate <=> ADP + Phosphoenolpyruvate + CO2 (R00341, EC 4.1.1.49). Catalysed by phosphoenolpyruvate carboxykinase (ATP): BSPT2_I1890.
(2) Phosphoenolpyruvate <=> 2-Phospho-D-glycerate. 2-Phospho-D-glycerate <=> Phosphoenolpyruvate + H2O (R00658, EC 4.2.1.11). Catalysed by enolase 1/2/3: BSPT2_I0566.
(3) 2-Phospho-D-glycerate <=> 3-Phospho-D-glycerate (R01518, EC 5.4.2.11). Catalysed by 2,3-bisphosphoglycerate-dependent phosphoglycerate mutase: BSPT2_II1005.
(4) 3-Phospho-D-glycerate <=> 3-Phospho-D-glyceroyl phosphate. ATP + 3-Phospho-D-glycerate <=> ADP + 3-Phospho-D-glyceroyl phosphate (R01512, EC 2.7.2.3). Catalysed by phosphoglycerate kinase: BSPT2_II1166.
(5) 3-Phospho-D-glyceroyl phosphate <=> D-Glyceraldehyde 3-phosphate. D-Glyceraldehyde 3-phosphate + Orthophosphate + NAD+ <=> 3-Phospho-D-glyceroyl phosphate + NADH + H+ (R01061, EC 1.2.1.12). Catalysed by glyceraldehyde 3-phosphate dehydrogenase (phosphorylating): gap (BSPT2_II1165).
(6) D-Glyceraldehyde 3-phosphate <=> Glycerone phosphate (R01015, EC 5.3.1.1). Catalysed by triosephosphate isomerase (TIM): tpiA (BSPT2_I0561).
(7) Glycerone phosphate + D-Glyceraldehyde 3-phosphate <=> D-Fructose 1,6-bisphosphate. D-Fructose 1,6-bisphosphate <=> Glycerone phosphate + D-Glyceraldehyde 3-phosphate (R01068, EC 4.1.2.13). Catalysed by fructose-bisphosphate aldolase, class II: fba (BSPT2_II0814).
(8) D-Fructose 1,6-bisphosphate <=> D-Fructose 6-phosphate. D-Fructose 1,6-bisphosphate + H2O <=> D-Fructose 6-phosphate + Orthophosphate (R00762, EC 3.1.3.11). Catalysed by fructose-1,6-bisphosphatase I: BSPT2_II0815; fructose-1,6-bisphosphatase II / sedoheptulose-1,7-bisphosphatase: glpX (BSPT2_I0424).

PreQ1 biosynthesis, GTP => 7-Aminomethyl-7-deazaguanine (module M00988, complete in this genome)
(1) GTP <=> Formamidopyrimidine nucleoside triphosphate. Reaction R00428 (folE), as in step 1 of module M00126.
(2) Formamidopyrimidine nucleoside triphosphate <=> 2,5-Diaminopyrimidine nucleoside triphosphate. Reaction R05046 (folE), as in step 2 of module M00126.
(3) 2,5-Diaminopyrimidine nucleoside triphosphate <=> 2,5-Diamino-6-(5'-triphosphoryl-3',4'-trihydroxy-2'-oxopentyl)-amino-4-oxopyrimidine. Reaction R05048 (folE), as in step 3 of module M00126.
(4) 2,5-Diamino-6-(5'-triphosphoryl-3',4'-trihydroxy-2'-oxopentyl)-amino-4-oxopyrimidine <=> 7,8-Dihydroneopterin 3'-triphosphate. Reaction R04639 (folE), as in step 4 of module M00126.
(5) 7,8-Dihydroneopterin 3'-triphosphate <=> 6-Carboxy-5,6,7,8-tetrahydropterin. 7,8-Dihydroneopterin 3'-triphosphate + H2O <=> 6-Carboxy-5,6,7,8-tetrahydropterin + Acetaldehyde + Triphosphate (R09959, EC 4.1.2.50). Catalysed by 6-pyruvoyltetrahydropterin/6-carboxytetrahydropterin synthase: BSPT2_I1774.
(6) 6-Carboxy-5,6,7,8-tetrahydropterin <=> 7-Carboxy-7-carbaguanine. 6-Carboxy-5,6,7,8-tetrahydropterin <=> 7-Carboxy-7-carbaguanine + Ammonia (R10002, EC 4.3.99.3). Catalysed by 7-carboxy-7-deazaguanine synthase: BSPT2_I1775.
(7) 7-Carboxy-7-carbaguanine <=> 7-Cyano-7-carbaguanine. 2 ATP + Ammonia + 7-Carboxy-7-carbaguanine <=> 2 AMP + 2 Diphosphate + 7-Cyano-7-carbaguanine (R09978, EC 6.3.4.20). Catalysed by 7-cyano-7-deazaguanine synthase: BSPT2_I1773.
(8) 7-Cyano-7-carbaguanine <=> 7-Aminomethyl-7-carbaguanine. 7-Aminomethyl-7-carbaguanine + 2 NADP+ <=> 7-Cyano-7-carbaguanine + 2 NADPH + 2 H+ (R07605, EC 1.7.1.13). Catalysed by 7-cyano-7-deazaguanine reductase: queF (BSPT2_I0516).

Shikimate pathway, phosphoenolpyruvate + erythrose-4P => chorismate (module M00022, complete in this genome)
(1) Phosphoenolpyruvate + D-Erythrose 4-phosphate <=> 2-Dehydro-3-deoxy-D-arabino-heptonate 7-phosphate. Phosphoenolpyruvate + D-Erythrose 4-phosphate + H2O <=> 2-Dehydro-3-deoxy-D-arabino-heptonate 7-phosphate + Orthophosphate (R01826, EC 2.5.1.54). Catalysed by 3-deoxy-7-phosphoheptulonate synthase: BSPT2_I0689.
(2) 2-Dehydro-3-deoxy-D-arabino-heptonate 7-phosphate <=> 3-Dehydroquinate. 2-Dehydro-3-deoxy-D-arabino-heptonate 7-phosphate <=> 3-Dehydroquinate + Orthophosphate (R03083, EC 4.2.3.4). Catalysed by 3-dehydroquinate synthase: aroB (BSPT2_I1827).
(3) 3-Dehydroquinate <=> 3-Dehydroshikimate. 3-Dehydroquinate <=> 3-Dehydroshikimate + H2O (R03084, EC 4.2.1.10). Catalysed by 3-dehydroquinate dehydratase II: aroQ (BSPT2_I0792).
(4) 3-Dehydroshikimate <=> Shikimate. Shikimate + NADP+ <=> 3-Dehydroshikimate + NADPH + H+ (R02413, EC 1.1.1.25). Catalysed by shikimate dehydrogenase: aroE (BSPT2_I1867).
(5) Shikimate <=> Shikimate 3-phosphate. ATP + Shikimate <=> ADP + Shikimate 3-phosphate (R02412, EC 2.7.1.71). Catalysed by shikimate kinase: BSPT2_I1828.
(6) Shikimate 3-phosphate <=> 5-O-(1-Carboxyvinyl)-3-phosphoshikimate. Phosphoenolpyruvate + Shikimate 3-phosphate <=> Orthophosphate + 5-O-(1-Carboxyvinyl)-3-phosphoshikimate (R03460, EC 2.5.1.19). Catalysed by 3-phosphoshikimate 1-carboxyvinyltransferase: aroA (BSPT2_I0020).
(7) 5-O-(1-Carboxyvinyl)-3-phosphoshikimate <=> Chorismate. 5-O-(1-Carboxyvinyl)-3-phosphoshikimate <=> Chorismate + Orthophosphate (R01714, EC 4.2.3.5). Catalysed by chorismate synthase: BSPT2_I1271.

UDP-MurNAc biosynthesis, Fru-6P => UDP-MurNAc (module M00995, complete in this genome)
(1) D-Fructose 6-phosphate <=> D-Glucosamine 6-phosphate. L-Glutamine + D-Fructose 6-phosphate <=> L-Glutamate + D-Glucosamine 6-phosphate (R00768, EC 2.6.1.16). Catalysed by glutamine---fructose-6-phosphate transaminase (isomerizing): glmS (BSPT2_II0538), BSPT2_II0857.
(2) D-Glucosamine 6-phosphate <=> alpha-D-Glucosamine 1-phosphate. alpha-D-Glucosamine 1-phosphate <=> D-Glucosamine 6-phosphate (R02060, EC 5.4.2.10). Catalysed by phosphoglucosamine mutase: BSPT2_II1127.
(3) alpha-D-Glucosamine 1-phosphate <=> N-Acetyl-alpha-D-glucosamine 1-phosphate. Acetyl-CoA + alpha-D-Glucosamine 1-phosphate <=> CoA + N-Acetyl-alpha-D-glucosamine 1-phosphate (R05332, EC 2.3.1.157). Catalysed by bifunctional UDP-N-acetylglucosamine pyrophosphorylase / glucosamine-1-phosphate N-acetyltransferase: BSPT2_II0539.
(4) N-Acetyl-alpha-D-glucosamine 1-phosphate <=> UDP-N-acetyl-alpha-D-glucosamine. UTP + N-Acetyl-alpha-D-glucosamine 1-phosphate <=> Diphosphate + UDP-N-acetyl-alpha-D-glucosamine (R00416, EC 2.7.7.23). Catalysed by bifunctional UDP-N-acetylglucosamine pyrophosphorylase / glucosamine-1-phosphate N-acetyltransferase: BSPT2_II0539.
(5) UDP-N-acetyl-alpha-D-glucosamine <=> UDP-N-acetyl-3-(1-carboxyvinyl)-D-glucosamine. Phosphoenolpyruvate + UDP-N-acetyl-alpha-D-glucosamine <=> UDP-N-acetyl-3-(1-carboxyvinyl)-D-glucosamine + Orthophosphate (R00660, EC 2.5.1.7). Catalysed by UDP-N-acetylglucosamine 1-carboxyvinyltransferase: murA (BSPT2_I0278).
(6) UDP-N-acetyl-3-(1-carboxyvinyl)-D-glucosamine <=> UDP-N-acetylmuramate. UDP-N-acetylmuramate + NAD+ <=> UDP-N-acetyl-3-(1-carboxyvinyl)-D-glucosamine + NADH + H+ (R03191, EC 1.3.1.98). Catalysed by UDP-N-acetylmuramate dehydrogenase: murB (BSPT2_I1445). Alternatively: UDP-N-acetylmuramate + NADP+ <=> UDP-N-acetyl-3-(1-carboxyvinyl)-D-glucosamine + NADPH + H+ (R03192, EC 1.3.1.98). Catalysed by UDP-N-acetylmuramate dehydrogenase: murB.

Tryptophan biosynthesis, chorismate => tryptophan (module M00023, complete in this genome)
(1) Chorismate <=> Anthranilate. Chorismate + Ammonia <=> Anthranilate + Pyruvate + H2O (R00985, EC 4.1.3.27). Catalysed by anthranilate synthase: BSPT2_I1587. Alternatively: Chorismate + L-Glutamine <=> Anthranilate + Pyruvate + L-Glutamate (R00986, EC 4.1.3.27). Catalysed by anthranilate synthase: BSPT2_I1587.
(2) Anthranilate <=> N-(5-Phospho-D-ribosyl)anthranilate. N-(5-Phospho-D-ribosyl)anthranilate + Diphosphate <=> Anthranilate + 5-Phospho-alpha-D-ribose 1-diphosphate (R01073, EC 2.4.2.18). Catalysed by anthranilate phosphoribosyltransferase: trpD (BSPT2_I0559).
(3) N-(5-Phospho-D-ribosyl)anthranilate <=> 1-(2-Carboxyphenylamino)-1-deoxy-D-ribulose 5-phosphate (R03509, EC 5.3.1.24). Catalysed by phosphoribosylanthranilate isomerase: BSPT2_I1911.
(4) 1-(2-Carboxyphenylamino)-1-deoxy-D-ribulose 5-phosphate <=> Indoleglycerol phosphate. 1-(2-Carboxyphenylamino)-1-deoxy-D-ribulose 5-phosphate <=> Indoleglycerol phosphate + CO2 + H2O (R03508, EC 4.1.1.48). Catalysed by indole-3-glycerol phosphate synthase: trpC (BSPT2_I0558).
(5) Indoleglycerol phosphate <=> L-Tryptophan. L-Serine + Indoleglycerol phosphate <=> L-Tryptophan + D-Glyceraldehyde 3-phosphate + H2O (R02722, EC 4.2.1.20). Catalysed by tryptophan synthase alpha chain: trpA (BSPT2_I1908); tryptophan synthase beta chain: BSPT2_I1910.

Pyrimidine degradation, uracil => beta-alanine, thymine => 3-aminoisobutanoate (module M00046, complete in this genome)
(1) Uracil <=> 5,6-Dihydrouracil. 5,6-Dihydrouracil + NAD+ <=> Uracil + NADH + H+ (R00977, EC 1.3.1.1). Catalysed by dihydropyrimidine dehydrogenase (NAD+) subunit PreT: BSPT2_I0302; dihydropyrimidine dehydrogenase (NAD+) subunit PreA: BSPT2_I0301.
(2) 5,6-Dihydrouracil <=> 3-Ureidopropionate. 5,6-Dihydrouracil + H2O <=> 3-Ureidopropionate (R02269, EC 3.5.2.2). Catalysed by dihydropyrimidinase: hydA (BSPT2_I0297).
(3) 3-Ureidopropionate <=> beta-Alanine. 3-Ureidopropionate + H2O <=> beta-Alanine + CO2 + Ammonia (R00905, EC 3.5.1.6). Catalysed by beta-ureidopropionase / N-carbamoyl-L-amino-acid hydrolase: BSPT2_I0298.
(4) New starting compound: Thymine <=> (R)-5,6-Dihydrothymine. (R)-5,6-Dihydrothymine + NAD+ <=> Thymine + NADH + H+ (R11026, EC 1.3.1.1). Catalysed by dihydropyrimidine dehydrogenase (NAD+) subunit PreT: BSPT2_I0302; dihydropyrimidine dehydrogenase (NAD+) subunit PreA: BSPT2_I0301.
(5) (R)-5,6-Dihydrothymine <=> (R)-3-Ureidoisobutyrate. (R)-5,6-Dihydrothymine + H2O <=> (R)-3-Ureidoisobutyrate (R03055, EC 3.5.2.2). Catalysed by dihydropyrimidinase: hydA.
(6) (R)-3-Ureidoisobutyrate <=> (R)-3-Amino-2-methylpropanoate. (R)-3-Ureidoisobutyrate + H2O <=> (R)-3-Amino-2-methylpropanoate + CO2 + Ammonia (R04666, EC 3.5.1.6). Catalysed by beta-ureidopropionase / N-carbamoyl-L-amino-acid hydrolase: BSPT2_I0298.

Glyoxylate cycle (module M00012, complete in this genome)
(1) Acetyl-CoA + Oxaloacetate <=> Citrate. Reaction R00351 (gltA), as in step 1 of module M00009.
(2) Citrate <=> cis-Aconitate. Reaction R01325 (BSPT2_I0088), as in step 2 of module M00009.
(3) cis-Aconitate <=> Isocitrate. Reaction R01900 (BSPT2_I0088), as in step 2 of module M00009.
(4) Isocitrate <=> Glyoxylate. Isocitrate <=> Succinate + Glyoxylate (R00479, EC 4.1.3.1). Catalysed by isocitrate/methylisocitrate lyase: aceA (BSPT2_I1630).
(5) Acetyl-CoA + Glyoxylate <=> (S)-Malate. (S)-Malate + CoA <=> Acetyl-CoA + H2O + Glyoxylate (R00472, EC 2.3.3.9). Catalysed by malate synthase: BSPT2_II1088.
(6) (S)-Malate <=> Oxaloacetate. Reaction R00342 (mdh), as in step 10 of module M00009.

Threonine biosynthesis, aspartate => homoserine => threonine (module M00018, complete in this genome)
(1) L-Aspartate <=> 4-Phospho-L-aspartate. Reaction R00480 (BSPT2_I1673), as in step 1 of module M00016.
(2) 4-Phospho-L-aspartate <=> L-Aspartate 4-semialdehyde. Reaction R02291 (asd), as in step 2 of module M00016.
(3) L-Aspartate 4-semialdehyde <=> L-Homoserine. L-Homoserine + NAD+ <=> L-Aspartate 4-semialdehyde + NADH + H+ (R01773, EC 1.1.1.3). Catalysed by homoserine dehydrogenase: BSPT2_I0422. Alternatively: L-Homoserine + NADP+ <=> L-Aspartate 4-semialdehyde + NADPH + H+ (R01775, EC 1.1.1.3). Catalysed by homoserine dehydrogenase: BSPT2_I0422.
(4) L-Homoserine <=> O-Phospho-L-homoserine. ATP + L-Homoserine <=> ADP + O-Phospho-L-homoserine (R01771, EC 2.7.1.39). Catalysed by homoserine kinase type II: thrB (BSPT2_I1225).
(5) O-Phospho-L-homoserine <=> L-Threonine. O-Phospho-L-homoserine + H2O <=> L-Threonine + Orthophosphate (R01466, EC 4.2.3.1). Catalysed by threonine synthase: thrC (BSPT2_I1217).

Pyrimidine deoxyribonucleotide biosynthesis, UDP => dTTP (module M00938, complete in this genome)
(1) UDP <=> dUDP. Reaction R02018 (BSPT2_I0659, BSPT2_II0278, BSPT2_II0279), as in step 7 of module M00053.
(2) dUDP <=> dUTP. Reaction R02331 (ndk), as in step 8 of module M00053.
(3) dUTP <=> dUMP. dUTP + H2O <=> dUMP + Diphosphate (R02100, EC 3.6.1.23). Catalysed by dUTP diphosphatase: BSPT2_II1113.
(4) dUMP <=> dTMP. dUMP + 5,10-Methylenetetrahydrofolate <=> Dihydrofolate + dTMP (R02101, EC 2.1.1.45). Catalysed by thymidylate synthase: BSPT2_I1414.
(5) dTMP <=> dTDP. ATP + dTMP <=> ADP + dTDP (R02094, EC 2.7.4.9). Catalysed by dTMP kinase: tmk (BSPT2_I0708).
(6) dTDP <=> dTTP. ATP + dTDP <=> ADP + dTTP (R02093, EC 2.7.4.6). Catalysed by nucleoside-diphosphate kinase: ndk.

Adenine ribonucleotide degradation, AMP => Urate (module M00958, complete in this genome)
(1) AMP <=> IMP. Reaction R00181. No gene is listed for this step.
(2) IMP <=> Inosine. IMP + H2O <=> Inosine + Orthophosphate (R01126, EC 3.1.3.5). Catalysed by 5'/3'-nucleotidase: surE (BSPT2_I0820).
(3) From the substrate of step 1: AMP <=> Adenosine. AMP + H2O <=> Adenosine + Orthophosphate (R00183, EC 3.1.3.5). Catalysed by 5'/3'-nucleotidase: surE.
(4) Adenosine <=> Inosine. Adenosine + H2O <=> Inosine + Ammonia (R01560, EC 3.5.4.4). Catalysed by purine-nucleoside/S-methyl-5'-thioadenosine phosphorylase / adenosine deaminase: BSPT2_I1546.
(5) Inosine <=> Hypoxanthine. Inosine + Orthophosphate <=> Hypoxanthine + alpha-D-Ribose 1-phosphate (R01863, EC 2.4.2.1). Catalysed by purine-nucleoside/S-methyl-5'-thioadenosine phosphorylase / adenosine deaminase: BSPT2_I1546.
(6) Hypoxanthine <=> Xanthine. Hypoxanthine + NAD+ + H2O <=> Xanthine + NADH + H+ (R01768, EC 1.17.1.4). Catalysed by xanthine dehydrogenase small subunit: BSPT2_I1346; xanthine dehydrogenase large subunit: xdhB (BSPT2_I1344).
(7) Xanthine <=> Urate. Xanthine + NAD+ + H2O <=> Urate + NADH + H+ (R02103, EC 1.17.1.4). Catalysed by xanthine dehydrogenase small subunit: BSPT2_I1346; xanthine dehydrogenase large subunit: xdhB.

Ornithine biosynthesis, glutamate => ornithine (module M00028, complete in this genome)
(1) L-Glutamate <=> N-Acetyl-L-glutamate. Acetyl-CoA + L-Glutamate <=> CoA + N-Acetyl-L-glutamate (R00259, EC 2.3.1.1). Catalysed by glutamate N-acetyltransferase / amino-acid N-acetyltransferase: argJ (BSPT2_I1742).
(2) N-Acetyl-L-glutamate <=> N-Acetyl-L-glutamate 5-phosphate. ATP + N-Acetyl-L-glutamate <=> ADP + N-Acetyl-L-glutamate 5-phosphate (R02649, EC 2.7.2.8). Catalysed by acetylglutamate kinase: argB (BSPT2_II0980).
(3) N-Acetyl-L-glutamate 5-phosphate <=> N-Acetyl-L-glutamate 5-semialdehyde. N-Acetyl-L-glutamate 5-semialdehyde + Orthophosphate + NADP+ <=> N-Acetyl-L-glutamate 5-phosphate + NADPH + H+ (R03443, EC 1.2.1.38). Catalysed by N-acetyl-gamma-glutamyl-phosphate reductase: argC (BSPT2_I0916).
(4) N-Acetyl-L-glutamate 5-semialdehyde <=> N-Acetylornithine. N-Acetylornithine + 2-Oxoglutarate <=> N-Acetyl-L-glutamate 5-semialdehyde + L-Glutamate (R02283, EC 2.6.1.11). Catalysed by acetylornithine/N-succinyldiaminopimelate aminotransferase: argD.
(5) N-Acetylornithine <=> L-Ornithine. N-Acetylornithine + L-Glutamate <=> L-Ornithine + N-Acetyl-L-glutamate (R02282, EC 2.3.1.35). Catalysed by glutamate N-acetyltransferase / amino-acid N-acetyltransferase: argJ.

Guanine ribonucleotide biosynthesis, IMP => GDP,GTP (module M00050, complete in this genome)
(1) IMP <=> Xanthosine 5'-phosphate. IMP + NAD+ + H2O <=> Xanthosine 5'-phosphate + NADH + H+ (R01130, EC 1.1.1.205). Catalysed by IMP dehydrogenase: guaB (BSPT2_II0310).
(2) Xanthosine 5'-phosphate <=> GMP. ATP + Xanthosine 5'-phosphate + Ammonia <=> AMP + Diphosphate + GMP (R01230, EC 6.3.5.2). Catalysed by GMP synthase (glutamine-hydrolysing): guaA (BSPT2_II0319). Alternatively: ATP + Xanthosine 5'-phosphate + L-Glutamine + H2O <=> AMP + Diphosphate + GMP + L-Glutamate (R01231, EC 6.3.5.2). Catalysed by GMP synthase (glutamine-hydrolysing): guaA.
(3) GMP <=> GDP. ATP + GMP <=> ADP + GDP (R00332, EC 2.7.4.8). Catalysed by guanylate kinase: BSPT2_I1237.
(4) GDP <=> GTP. ATP + GDP <=> ADP + GTP (R00330, EC 2.7.4.6). Catalysed by nucleoside-diphosphate kinase: ndk.

Pyrimidine ribonucleotide biosynthesis, UMP => UDP/UTP,CDP/CTP (module M00052, complete in this genome)
(1) UMP <=> UDP. ATP + UMP <=> ADP + UDP (R00158, EC 2.7.4.22). Catalysed by uridylate kinase: BSPT2_I0540.
(2) UDP <=> UTP. ATP + UDP <=> ADP + UTP (R00156, EC 2.7.4.6). Catalysed by nucleoside-diphosphate kinase: ndk.
(3) UTP <=> CTP. ATP + UTP + Ammonia <=> ADP + Orthophosphate + CTP (R00571, EC 6.3.4.2). Catalysed by CTP synthase: pyrG (BSPT2_I0564). Alternatively: ATP + UTP + L-Glutamine + H2O <=> ADP + Orthophosphate + CTP + L-Glutamate (R00573, EC 6.3.4.2). Catalysed by CTP synthase: pyrG.
(4) CTP <=> CDP. ATP + CDP <=> ADP + CTP (R00570, EC 2.7.4.6). Catalysed by nucleoside-diphosphate kinase: ndk.

Glucuronate degradation, glucuronate => pyruvate + glyceraldehyde-3P (module M00061, complete in this genome)
(1) D-Glucuronate <=> D-Fructuronate (R01482, EC 5.3.1.12). Catalysed by glucuronate isomerase: BSPT2_II0756.
(2) D-Fructuronate <=> D-Mannonate. D-Mannonate + NAD+ <=> D-Fructuronate + NADH + H+ (R02454, EC 1.1.1.57). Catalysed by fructuronate reductase: BSPT2_II0754.
(3) D-Mannonate <=> 2-Dehydro-3-deoxy-D-gluconate. D-Mannonate <=> 2-Dehydro-3-deoxy-D-gluconate + H2O (R05606, EC 4.2.1.8). Catalysed by mannonate dehydratase: uxuA (BSPT2_II0758).
(4) 2-Dehydro-3-deoxy-D-gluconate <=> 2-Dehydro-3-deoxy-6-phospho-D-gluconate. ATP + 2-Dehydro-3-deoxy-D-gluconate <=> ADP + 2-Dehydro-3-deoxy-6-phospho-D-gluconate (R01541, EC 2.7.1.45). Catalysed by 2-dehydro-3-deoxygluconokinase: kdgK (BSPT2_I0848).
(5) 2-Dehydro-3-deoxy-6-phospho-D-gluconate <=> Pyruvate + D-Glyceraldehyde 3-phosphate. 2-Dehydro-3-deoxy-6-phospho-D-gluconate <=> D-Glyceraldehyde 3-phosphate + Pyruvate (R05605, EC 4.1.2.14). Catalysed by 2-dehydro-3-deoxyphosphogluconate aldolase / (4S)-4-hydroxy-2-oxoglutarate aldolase: BSPT2_II0052.

Histidine degradation, histidine => N-formiminoglutamate => glutamate (module M00045, complete in this genome)
(1) L-Histidine <=> Urocanate. L-Histidine <=> Urocanate + Ammonia (R01168, EC 4.3.1.3). Catalysed by histidine ammonia-lyase: hutH (BSPT2_II0876).
(2) Urocanate <=> 4-Imidazolone-5-propanoate. 4-Imidazolone-5-propanoate <=> Urocanate + H2O (R02914, EC 4.2.1.49). Catalysed by urocanate hydratase: hutU (BSPT2_II0878).
(3) 4-Imidazolone-5-propanoate <=> N-Formimino-L-glutamate. 4-Imidazolone-5-propanoate + H2O <=> N-Formimino-L-glutamate (R02288, EC 3.5.2.7). Catalysed by imidazolonepropionase: BSPT2_II0875.
(4) N-Formimino-L-glutamate <=> N-Formyl-L-glutamate. N-Formimino-L-glutamate + H2O <=> N-Formyl-L-glutamate + Ammonia (R02286, EC 3.5.3.13). Catalysed by formimidoylglutamate deiminase: hutF (BSPT2_II0873).
(5) N-Formyl-L-glutamate <=> L-Glutamate. N-Formyl-L-glutamate + H2O <=> Formate + L-Glutamate (R00525, EC 3.5.1.68). Catalysed by N-formylglutamate deformylase: hutG (BSPT2_II0877).

Coenzyme A biosynthesis, pantothenate => CoA (module M00120, complete in this genome)
(1) Pantothenate <=> D-4'-Phosphopantothenate. ATP + Pantothenate <=> ADP + D-4'-Phosphopantothenate (R03018, EC 2.7.1.33). Catalysed by type I pantothenate kinase: BSPT2_I1888.
(2) D-4'-Phosphopantothenate <=> (R)-4'-Phosphopantothenoyl-L-cysteine. CTP + D-4'-Phosphopantothenate + L-Cysteine <=> CMP + Diphosphate + (R)-4'-Phosphopantothenoyl-L-cysteine (R04231, EC 6.3.2.5). Catalysed by phosphopantothenoylcysteine decarboxylase / phosphopantothenate---cysteine ligase: coaBC (BSPT2_II1018).
(3) (R)-4'-Phosphopantothenoyl-L-cysteine <=> Pantetheine 4'-phosphate. (R)-4'-Phosphopantothenoyl-L-cysteine <=> Pantetheine 4'-phosphate + CO2 (R03269, EC 4.1.1.36). Catalysed by phosphopantothenoylcysteine decarboxylase / phosphopantothenate---cysteine ligase: coaBC.
(4) Pantetheine 4'-phosphate <=> Dephospho-CoA. ATP + Pantetheine 4'-phosphate <=> Diphosphate + Dephospho-CoA (R03035, EC 2.7.7.3). Catalysed by pantetheine-phosphate adenylyltransferase: coaD (BSPT2_I0602).
(5) Dephospho-CoA <=> CoA. ATP + Dephospho-CoA <=> ADP + CoA (R00130, EC 2.7.1.24). Catalysed by dephospho-CoA kinase: BSPT2_I1868.

Biotin biosynthesis, pimeloyl-ACP/CoA => biotin (module M00123, complete in this genome)
(1) Pimeloyl-[acyl-carrier protein] <=> 8-Amino-7-oxononanoate. Pimeloyl-[acyl-carrier protein] + L-Alanine <=> 8-Amino-7-oxononanoate + Acyl-carrier protein + CO2 (R10124, EC 2.3.1.47). Catalysed by 8-amino-7-oxononanoate synthase: BSPT2_II0452.
(2) New starting compound: Pimeloyl-CoA <=> 8-Amino-7-oxononanoate. Pimeloyl-CoA + L-Alanine <=> 8-Amino-7-oxononanoate + CoA + CO2 (R03210, EC 2.3.1.47). Catalysed by 8-amino-7-oxononanoate synthase: BSPT2_II0452.
(3) 8-Amino-7-oxononanoate <=> 7,8-Diaminononanoate. S-Adenosyl-L-methionine + 8-Amino-7-oxononanoate <=> S-Adenosyl-4-methylthio-2-oxobutanoate + 7,8-Diaminononanoate (R03231, EC 2.6.1.62). Catalysed by adenosylmethionine---8-amino-7-oxononanoate aminotransferase: bioA (BSPT2_II0450).
(4) 7,8-Diaminononanoate <=> Dethiobiotin. ATP + 7,8-Diaminononanoate + CO2 <=> ADP + Orthophosphate + Dethiobiotin (R03182, EC 6.3.3.3). Catalysed by dethiobiotin synthetase: BSPT2_II0451.
(5) Dethiobiotin <=> Biotin. Dethiobiotin + Sulfur donor + 2 S-Adenosyl-L-methionine + 2 e- + 2 H+ <=> Biotin + 2 L-Methionine + 2 5'-Deoxyadenosine (R01078, EC 2.8.1.6). Catalysed by biotin synthase: BSPT2_II0453.

Denitrification, nitrate => nitrogen (module M00529, complete in this genome)
(1) Nitrate <=> Nitrite. Nitrite + Acceptor + H2O <=> Nitrate + Reduced acceptor (R00798, EC 1.7.99.-). Catalysed by nitrate reductase / nitrite oxidoreductase, alpha subunit: BSPT2_II0263; nitrate reductase / nitrite oxidoreductase, beta subunit: narH (BSPT2_II0262); nitrate reductase gamma subunit: BSPT2_II0260.
(2) Nitrite <=> Nitric oxide. Nitric oxide + H2O + Ferricytochrome c <=> Nitrite + Ferrocytochrome c + H+ (R00783, EC 1.7.2.1). Catalysed by nitrite reductase (NO-forming): nirK (BSPT2_II0223). Alternatively: Nitric oxide + H2O + Oxidized azurin <=> Nitrite + Reduced azurin + H+ (R00785, EC 1.7.2.1). Catalysed by nitrite reductase (NO-forming): nirK.
(3) Nitric oxide <=> Nitrous oxide. 2 Nitric oxide + 2 Ferrocytochrome c + 2 H+ <=> Nitrous oxide + 2 Ferricytochrome c + H2O (R00294, EC 1.7.2.5). Catalysed by nitric oxide reductase subunit C: BSPT2_II0212; nitric oxide reductase subunit B: BSPT2_II0213.
(4) Nitrous oxide <=> Nitrogen. Nitrogen + 2 Ferricytochrome c + H2O <=> Nitrous oxide + 2 Ferrocytochrome c + 2 H+ (R02804, EC 1.7.2.4). Catalysed by nitrous-oxide reductase: BSPT2_II0240.

Molybdenum cofactor biosynthesis, GTP => molybdenum cofactor (module M00880, complete in this genome)
(1) GTP <=> (8S)-3',8-Cyclo-7,8-dihydroguanosine 5'-triphosphate. GTP + S-Adenosyl-L-methionine + Reduced acceptor <=> (8S)-3',8-Cyclo-7,8-dihydroguanosine 5'-triphosphate + 5'-Deoxyadenosine + L-Methionine + Acceptor (R09394, EC 4.1.99.22). Catalysed by GTP 3',8-cyclase: moaA (BSPT2_I0743).
(2) (8S)-3',8-Cyclo-7,8-dihydroguanosine 5'-triphosphate <=> Precursor Z. (8S)-3',8-Cyclo-7,8-dihydroguanosine 5'-triphosphate + H2O <=> Precursor Z + Diphosphate (R11372, EC 4.6.1.17). Catalysed by cyclic pyranopterin monophosphate synthase: moaC (BSPT2_I0557).
(3) Precursor Z <=> Molybdopterin. Precursor Z + 2 Thiocarboxy-[sulfur-carrier protein] <=> Molybdopterin + 2 Sulfur-carrier protein (R09395, EC 2.8.1.12). Catalysed by molybdopterin synthase catalytic subunit: BSPT2_I1011.
(4) Molybdopterin <=> Adenylated molybdopterin. ATP + Molybdopterin <=> Diphosphate + Adenylated molybdopterin (R09726, EC 2.7.7.75). Catalysed by molybdopterin adenylyltransferase: BSPT2_II0455.
(5) Adenylated molybdopterin <=> Molybdoenzyme molybdenum cofactor. Adenylated molybdopterin + Molybdate <=> Molybdoenzyme molybdenum cofactor + AMP + H2O (R09735, EC 2.10.1.1). Catalysed by molybdopterin molybdotransferase: BSPT2_I0556.

GDP-D-Rha4N biosynthesis, Fru-6P => GDP-D-Rha4N (module M01006, complete in this genome)
(1) D-Fructose 6-phosphate <=> D-Mannose 6-phosphate. D-Mannose 6-phosphate <=> D-Fructose 6-phosphate (R00772, EC 5.3.1.8). Catalysed by mannose-1-phosphate guanylyltransferase / mannose-6-phosphate isomerase: BSPT2_II0305.
(2) D-Mannose 6-phosphate <=> D-Mannose 1-phosphate (R01818, EC 5.4.2.8). Catalysed by phosphomannomutase: manB (BSPT2_I1166), BSPT2_II0306.
(3) D-Mannose 1-phosphate <=> GDP-mannose. GTP + D-Mannose 1-phosphate <=> Diphosphate + GDP-mannose (R00885, EC 2.7.7.13). Catalysed by mannose-1-phosphate guanylyltransferase: BSPT2_I1165; mannose-1-phosphate guanylyltransferase / mannose-6-phosphate isomerase: BSPT2_II0305.
(4) GDP-mannose <=> GDP-4-dehydro-6-deoxy-D-mannose. GDP-mannose <=> GDP-4-dehydro-6-deoxy-D-mannose + H2O (R00888, EC 4.2.1.47). Catalysed by GDPmannose 4,6-dehydratase: BSPT2_I1180, gmd (BSPT2_II0376).
(5) GDP-4-dehydro-6-deoxy-D-mannose <=> GDP-4-amino-4,6-dideoxy-alpha-D-mannose. GDP-4-amino-4,6-dideoxy-alpha-D-mannose + 2-Oxoglutarate <=> GDP-4-dehydro-6-deoxy-D-mannose + L-Glutamate (R10460, EC 2.6.1.102). Catalysed by perosamine synthetase: rbmB (BSPT2_I1181).

GABA (gamma-Aminobutyrate) shunt (module M00027, complete in this genome)
(1) L-Glutamate <=> 4-Aminobutanoate. L-Glutamate <=> 4-Aminobutanoate + CO2 (R00261, EC 4.1.1.15). Catalysed by glutamate decarboxylase: BSPT2_II0297.
(2) 4-Aminobutanoate <=> Succinate semialdehyde. 4-Aminobutanoate + Pyruvate <=> Succinate semialdehyde + L-Alanine (R10178, EC 2.6.1.96). Catalysed by 4-aminobutyrate---pyruvate transaminase: BSPT2_I0192.
(3) Succinate semialdehyde <=> Succinate. Succinate semialdehyde + NAD+ + H2O <=> Succinate + NADH + H+ (R00713, EC 1.2.1.16). Catalysed by succinate-semialdehyde dehydrogenase / glutarate-semialdehyde dehydrogenase: BSPT2_II0354, BSPT2_II1030, BSPT2_II1082. Alternatively: Succinate semialdehyde + NADP+ + H2O <=> Succinate + NADPH + H+ (R00714, EC 1.2.1.16, 1.2.1.79). Catalysed by succinate-semialdehyde dehydrogenase / glutarate-semialdehyde dehydrogenase: BSPT2_II0354, BSPT2_II1030, BSPT2_II1082.

Adenine ribonucleotide biosynthesis, IMP => ADP,ATP (module M00049, complete in this genome)
(1) IMP <=> N6-(1,2-Dicarboxyethyl)-AMP. GTP + IMP + L-Aspartate <=> GDP + Orthophosphate + N6-(1,2-Dicarboxyethyl)-AMP (R01135, EC 6.3.4.4). Catalysed by adenylosuccinate synthase: purA (BSPT2_II1120).
(2) N6-(1,2-Dicarboxyethyl)-AMP <=> AMP. N6-(1,2-Dicarboxyethyl)-AMP <=> Fumarate + AMP (R01083, EC 4.3.2.2). Catalysed by adenylosuccinate lyase: purB.
(3) AMP <=> ADP. ATP + AMP <=> 2 ADP (R00127, EC 2.7.4.3). Catalysed by adenylate kinase: BSPT2_I0485, BSPT2_I0978.
(4) ADP <=> ATP. ATP + NDP <=> ADP + Nucleoside triphosphate (R00331, EC 2.7.4.6). Catalysed by nucleoside-diphosphate kinase: ndk.

Assimilatory sulfate reduction, sulfate => H2S (module M00176, complete in this genome)
(1) Sulfate <=> Adenylyl sulfate. ATP + Sulfate <=> Diphosphate + Adenylyl sulfate (R00529, EC 2.7.7.4). Catalysed by bifunctional enzyme CysN/CysC: cysN (BSPT2_I0194); sulfate adenylyltransferase subunit 2: cysD (BSPT2_I0193).
(2) Adenylyl sulfate <=> 3'-Phosphoadenylyl sulfate. ATP + Adenylyl sulfate <=> ADP + 3'-Phosphoadenylyl sulfate (R00509, EC 2.7.1.25). Catalysed by bifunctional enzyme CysN/CysC: cysN.
(3) 3'-Phosphoadenylyl sulfate <=> Sulfite. Thioredoxin + 3'-Phosphoadenylyl sulfate <=> Thioredoxin disulfide + Sulfite + Adenosine 3',5'-bisphosphate (R02021, EC 1.8.4.8). Catalysed by phosphoadenosine phosphosulfate reductase: BSPT2_I0184.
(4) Sulfite <=> Hydrogen sulfide. Hydrogen sulfide + 3 NADP+ + 3 H2O <=> Sulfite + 3 NADPH + 3 H+ (R00858, EC 1.8.1.2). Catalysed by sulfite reductase (NADPH) flavoprotein alpha-component: BSPT2_II0198; sulfite reductase (NADPH) hemoprotein beta-component: BSPT2_I0183.

Glycine cleavage system (module M00621, complete in this genome)
(1) Glycine + Lipoylprotein <=> [Protein]-S8-aminomethyldihydrolipoyllysine + CO2 (R03425, EC 1.4.4.2). Catalysed by glycine cleavage system P protein (glycine dehydrogenase): gcvP (BSPT2_II0666).
(2) [Protein]-S8-aminomethyldihydrolipoyllysine + Tetrahydrofolate <=> Dihydrolipoylprotein + 5,10-Methylenetetrahydrofolate + Ammonia (R04125, EC 2.1.2.10). Catalysed by glycine cleavage system T protein (aminomethyltransferase): gcvT (BSPT2_II0668).
(3) Dihydrolipoylprotein <=> Lipoylprotein. Dihydrolipoylprotein + NAD+ <=> Lipoylprotein + NADH + H+ (R03815, EC 1.8.1.4). Catalysed by dihydrolipoyl dehydrogenase: BSPT2_I0572, lpdA, BSPT2_II0482.
(4) From the substrate of step 2: Glycine + Tetrahydrofolate <=> Ammonia + 5,10-Methylenetetrahydrofolate. Glycine + Tetrahydrofolate + NAD+ <=> 5,10-Methylenetetrahydrofolate + Ammonia + CO2 + NADH + H+ (R01221, EC 1.4.1.27). Catalysed by glycine cleavage system P protein (glycine dehydrogenase): gcvP; dihydrolipoyl dehydrogenase: BSPT2_I0572, lpdA, BSPT2_II0482; glycine cleavage system T protein (aminomethyltransferase): gcvT; glycine cleavage system H protein: BSPT2_II0667.

Leucine biosynthesis, 2-oxoisovalerate => 2-oxoisocaproate (module M00432, complete in this genome)
(1) 3-Methyl-2-oxobutanoic acid + Acetyl-CoA <=> alpha-Isopropylmalate. alpha-Isopropylmalate + CoA <=> Acetyl-CoA + 3-Methyl-2-oxobutanoic acid + H2O (R01213, EC 2.3.3.13). Catalysed by 2-isopropylmalate synthase: BSPT2_I1028, leuA (BSPT2_I1584).
(2) alpha-Isopropylmalate => (2R,3S)-3-Isopropylmalate. alpha-Isopropylmalate <=> 2-Isopropylmaleate + H2O (R03968, EC 4.2.1.33). Catalysed by 3-isopropylmalate/(R)-2-methylmalate dehydratase large subunit: leuC (BSPT2_I1707); 3-isopropylmalate/(R)-2-methylmalate dehydratase small subunit: BSPT2_II0824. Then: (2R,3S)-3-Isopropylmalate <=> 2-Isopropylmaleate + H2O (R04001, EC 4.2.1.33). Catalysed by 3-isopropylmalate/(R)-2-methylmalate dehydratase large subunit: leuC; 3-isopropylmalate/(R)-2-methylmalate dehydratase small subunit: BSPT2_II0824.
